# Fatty acid metabolism - Trichlorobacter ammonificans
KEGG pathway tamm01212
Organism: Trichlorobacter ammonificans (Prokaryotes > Bacteria > Thermodesulfobacteriota > Trichlorobacter)
Genes are placed on KEGG's reference pathway by orthology. The organism may not use every step.
Class: Pathway map

Fatty acid biosynthesis, elongation (module M00083, complete in this genome)
1) Acetyl-[acyl-carrier protein] + Malonyl-[acyl-carrier protein] => Acetoacetyl-[acp]. Acetyl-[acyl-carrier protein] + Malonyl-[acyl-carrier protein] <=> Acetoacetyl-[acp] + CO2 + Acyl-carrier protein (R04355, EC 2.3.1.179). Catalysed by 3-oxoacyl-[acyl-carrier-protein] synthase II: fabF (GEAMG1_1187).
2) Acetoacetyl-[acp] => (3R)-3-Hydroxybutanoyl-[acyl-carrier protein]. (3R)-3-Hydroxybutanoyl-[acyl-carrier protein] + NADP+ <=> Acetoacetyl-[acp] + NADPH + H+ (R04533, EC 1.1.1.100). Catalysed by 3-oxoacyl-[acyl-carrier protein] reductase: fabG (GEAMG1_1185).
3) (3R)-3-Hydroxybutanoyl-[acyl-carrier protein] => But-2-enoyl-[acyl-carrier protein]. (3R)-3-Hydroxybutanoyl-[acyl-carrier protein] <=> But-2-enoyl-[acyl-carrier protein] + H2O (R04428, EC 4.2.1.59). Catalysed by 3-hydroxyacyl-[acyl-carrier-protein] dehydratase: fabZ (GEAMG1_0710), fabZ (GEAMG1_1184).
4) But-2-enoyl-[acyl-carrier protein] => Butyryl-[acp]. Butyryl-[acp] + NAD+ <=> But-2-enoyl-[acyl-carrier protein] + NADH + H+ (R04429, EC 1.3.1.9). Catalysed by enoyl-[acyl-carrier protein] reductase I: fabI (GEAMG1_1195). Alternatively: Butyryl-[acp] + NADP+ <=> But-2-enoyl-[acyl-carrier protein] + NADPH + H+ (R04430, EC 1.3.1.10). Catalysed by enoyl-[acyl-carrier protein] reductase I: fabI.
5) Butyryl-[acp] + Malonyl-[acyl-carrier protein] => 3-Oxohexanoyl-[acp]. Butyryl-[acp] + Malonyl-[acyl-carrier protein] <=> 3-Oxohexanoyl-[acp] + CO2 + Acyl-carrier protein (R04952, EC 2.3.1.179). Catalysed by 3-oxoacyl-[acyl-carrier-protein] synthase II: fabF.
6) 3-Oxohexanoyl-[acp] => (3R)-3-Hydroxyhexanoyl-[acyl-carrier protein]. (3R)-3-Hydroxyhexanoyl-[acyl-carrier protein] + NADP+ <=> 3-Oxohexanoyl-[acp] + NADPH + H+ (R04953, EC 1.1.1.100). Catalysed by 3-oxoacyl-[acyl-carrier protein] reductase: fabG.
7) (3R)-3-Hydroxyhexanoyl-[acyl-carrier protein] => trans-Hex-2-enoyl-[acp]. (3R)-3-Hydroxyhexanoyl-[acyl-carrier protein] <=> trans-Hex-2-enoyl-[acp] + H2O (R04954, EC 4.2.1.59). Catalysed by 3-hydroxyacyl-[acyl-carrier-protein] dehydratase: fabZ.
8) trans-Hex-2-enoyl-[acp] => Hexanoyl-[acp]. Hexanoyl-[acp] + NAD+ <=> trans-Hex-2-enoyl-[acp] + NADH + H+ (R04955, EC 1.3.1.9). Catalysed by enoyl-[acyl-carrier protein] reductase I: fabI. Alternatively: Hexanoyl-[acp] + NADP+ <=> trans-Hex-2-enoyl-[acp] + NADPH + H+ (R04956, EC 1.3.1.10). Catalysed by enoyl-[acyl-carrier protein] reductase I: fabI.
9) Hexanoyl-[acp] + Malonyl-[acyl-carrier protein] => 3-Oxooctanoyl-[acp]. Hexanoyl-[acp] + Malonyl-[acyl-carrier protein] <=> 3-Oxooctanoyl-[acp] + CO2 + Acyl-carrier protein (R04957, EC 2.3.1.179). Catalysed by 3-oxoacyl-[acyl-carrier-protein] synthase II: fabF.
10) 3-Oxooctanoyl-[acp] => (3R)-3-Hydroxyoctanoyl-[acyl-carrier protein]. (3R)-3-Hydroxyoctanoyl-[acyl-carrier protein] + NADP+ <=> 3-Oxooctanoyl-[acp] + NADPH + H+ (R04536, EC 1.1.1.100). Catalysed by 3-oxoacyl-[acyl-carrier protein] reductase: fabG.
11) (3R)-3-Hydroxyoctanoyl-[acyl-carrier protein] => trans-Oct-2-enoyl-[acp]. (3R)-3-Hydroxyoctanoyl-[acyl-carrier protein] <=> trans-Oct-2-enoyl-[acp] + H2O (R04537, EC 4.2.1.59). Catalysed by 3-hydroxyacyl-[acyl-carrier-protein] dehydratase: fabZ.
12) trans-Oct-2-enoyl-[acp] => Octanoyl-[acp]. Octanoyl-[acp] + NAD+ <=> trans-Oct-2-enoyl-[acp] + NADH + H+ (R04958, EC 1.3.1.9). Catalysed by enoyl-[acyl-carrier protein] reductase I: fabI. Alternatively: Octanoyl-[acp] + NADP+ <=> trans-Oct-2-enoyl-[acp] + NADPH + H+ (R04959, EC 1.3.1.10). Catalysed by enoyl-[acyl-carrier protein] reductase I: fabI.
13) Octanoyl-[acp] + Malonyl-[acyl-carrier protein] => 3-Oxodecanoyl-[acp]. Octanoyl-[acp] + Malonyl-[acyl-carrier protein] <=> 3-Oxodecanoyl-[acp] + CO2 + Acyl-carrier protein (R04960, EC 2.3.1.179). Catalysed by 3-oxoacyl-[acyl-carrier-protein] synthase II: fabF.
14) 3-Oxodecanoyl-[acp] => (3R)-3-Hydroxydecanoyl-[acyl-carrier protein]. (3R)-3-Hydroxydecanoyl-[acyl-carrier protein] + NADP+ <=> 3-Oxodecanoyl-[acp] + NADPH (R04534, EC 1.1.1.100). Catalysed by 3-oxoacyl-[acyl-carrier protein] reductase: fabG.
15) (3R)-3-Hydroxydecanoyl-[acyl-carrier protein] => trans-Dec-2-enoyl-[acp]. (3R)-3-Hydroxydecanoyl-[acyl-carrier protein] <=> trans-Dec-2-enoyl-[acp] + H2O (R04535, EC 4.2.1.59). Catalysed by 3-hydroxyacyl-[acyl-carrier-protein] dehydratase: fabZ.
16) trans-Dec-2-enoyl-[acp] => Decanoyl-[acp]. Decanoyl-[acp] + NAD+ <=> trans-Dec-2-enoyl-[acp] + NADH + H+ (R04961, EC 1.3.1.9). Catalysed by enoyl-[acyl-carrier protein] reductase I: fabI. Alternatively: Decanoyl-[acp] + NADP+ <=> trans-Dec-2-enoyl-[acp] + NADPH + H+ (R04962, EC 1.3.1.10). Catalysed by enoyl-[acyl-carrier protein] reductase I: fabI.
17) Decanoyl-[acp] + Malonyl-[acyl-carrier protein] => 3-Oxododecanoyl-[acp]. Decanoyl-[acp] + Malonyl-[acyl-carrier protein] <=> 3-Oxododecanoyl-[acp] + CO2 + Acyl-carrier protein (R04963, EC 2.3.1.179). Catalysed by 3-oxoacyl-[acyl-carrier-protein] synthase II: fabF.
18) 3-Oxododecanoyl-[acp] => (3R)-3-Hydroxydodecanoyl-[acyl-carrier protein]. (3R)-3-Hydroxydodecanoyl-[acyl-carrier protein] + NADP+ <=> 3-Oxododecanoyl-[acp] + NADPH + H+ (R04964, EC 1.1.1.100). Catalysed by 3-oxoacyl-[acyl-carrier protein] reductase: fabG.
19) (3R)-3-Hydroxydodecanoyl-[acyl-carrier protein] => trans-Dodec-2-enoyl-[acp]. (3R)-3-Hydroxydodecanoyl-[acyl-carrier protein] <=> trans-Dodec-2-enoyl-[acp] + H2O (R04965, EC 4.2.1.59). Catalysed by 3-hydroxyacyl-[acyl-carrier-protein] dehydratase: fabZ.
20) trans-Dodec-2-enoyl-[acp] => Dodecanoyl-[acyl-carrier protein]. Dodecanoyl-[acyl-carrier protein] + NAD+ <=> trans-Dodec-2-enoyl-[acp] + NADH + H+ (R04724, EC 1.3.1.9). Catalysed by enoyl-[acyl-carrier protein] reductase I: fabI. Alternatively: Dodecanoyl-[acyl-carrier protein] + NADP+ <=> trans-Dodec-2-enoyl-[acp] + NADPH + H+ (R04725, EC 1.3.1.10). Catalysed by enoyl-[acyl-carrier protein] reductase I: fabI.
21) Dodecanoyl-[acyl-carrier protein] + Malonyl-[acyl-carrier protein] => 3-Oxotetradecanoyl-[acp]. Dodecanoyl-[acyl-carrier protein] + Malonyl-[acyl-carrier protein] <=> 3-Oxotetradecanoyl-[acp] + CO2 + Acyl-carrier protein (R04726, EC 2.3.1.179). Catalysed by 3-oxoacyl-[acyl-carrier-protein] synthase II: fabF.
22) 3-Oxotetradecanoyl-[acp] => (3R)-3-Hydroxytetradecanoyl-[acyl-carrier protein]. (3R)-3-Hydroxytetradecanoyl-[acyl-carrier protein] + NADP+ <=> 3-Oxotetradecanoyl-[acp] + NADPH + H+ (R04566, EC 1.1.1.100). Catalysed by 3-oxoacyl-[acyl-carrier protein] reductase: fabG.
23) (3R)-3-Hydroxytetradecanoyl-[acyl-carrier protein] => trans-Tetradec-2-enoyl-[acp]. (3R)-3-Hydroxytetradecanoyl-[acyl-carrier protein] <=> trans-Tetradec-2-enoyl-[acp] + H2O (R04568, EC 4.2.1.59). Catalysed by 3-hydroxyacyl-[acyl-carrier-protein] dehydratase: fabZ.
24) trans-Tetradec-2-enoyl-[acp] => Tetradecanoyl-[acp]. Tetradecanoyl-[acp] + NAD+ <=> trans-Tetradec-2-enoyl-[acp] + NADH + H+ (R04966, EC 1.3.1.9). Catalysed by enoyl-[acyl-carrier protein] reductase I: fabI. Alternatively: Tetradecanoyl-[acp] + NADP+ <=> trans-Tetradec-2-enoyl-[acp] + NADPH + H+ (R04967, EC 1.3.1.10). Catalysed by enoyl-[acyl-carrier protein] reductase I: fabI.
25) Tetradecanoyl-[acp] + Malonyl-[acyl-carrier protein] => 3-Oxohexadecanoyl-[acp]. Tetradecanoyl-[acp] + Malonyl-[acyl-carrier protein] <=> 3-Oxohexadecanoyl-[acp] + CO2 + Acyl-carrier protein (R04968, EC 2.3.1.179). Catalysed by 3-oxoacyl-[acyl-carrier-protein] synthase II: fabF.
26) 3-Oxohexadecanoyl-[acp] => (3R)-3-Hydroxypalmitoyl-[acyl-carrier protein]. (3R)-3-Hydroxypalmitoyl-[acyl-carrier protein] + NADP+ <=> 3-Oxohexadecanoyl-[acp] + NADPH + H+ (R04543, EC 1.1.1.100). Catalysed by 3-oxoacyl-[acyl-carrier protein] reductase: fabG.
27) (3R)-3-Hydroxypalmitoyl-[acyl-carrier protein] => trans-Hexadec-2-enoyl-[acp]. (3R)-3-Hydroxypalmitoyl-[acyl-carrier protein] <=> trans-Hexadec-2-enoyl-[acp] + H2O (R04544, EC 4.2.1.59). Catalysed by 3-hydroxyacyl-[acyl-carrier-protein] dehydratase: fabZ.
28) trans-Hexadec-2-enoyl-[acp] => Hexadecanoyl-[acp]. Hexadecanoyl-[acp] + NAD+ <=> trans-Hexadec-2-enoyl-[acp] + NADH + H+ (R04969, EC 1.3.1.9). Catalysed by enoyl-[acyl-carrier protein] reductase I: fabI. Alternatively: Hexadecanoyl-[acp] + NADP+ <=> trans-Hexadec-2-enoyl-[acp] + NADPH + H+ (R04970, EC 1.3.1.10). Catalysed by enoyl-[acyl-carrier protein] reductase I: fabI.

Fatty acid biosynthesis, initiation (module M00082, complete in this genome)
1) Acetyl-CoA => Malonyl-CoA. ATP + Acetyl-CoA + HCO3- <=> ADP + Orthophosphate + Malonyl-CoA (R00742, EC 6.4.1.2). Catalysed by acetyl-CoA carboxylase, biotin carboxylase subunit: accC (GEAMG1_2323); acetyl-CoA carboxylase carboxyl transferase subunit alpha: accA (GEAMG1_1897); acetyl-CoA carboxylase carboxyl transferase subunit beta: accD (GEAMG1_0597); acetyl-CoA carboxylase biotin carboxyl carrier protein: accB (GEAMG1_2324).
2) Malonyl-CoA => Malonyl-[acyl-carrier protein]. Malonyl-CoA + Acyl-carrier protein <=> CoA + Malonyl-[acyl-carrier protein] (R01626, EC 2.3.1.39). Catalysed by [acyl-carrier-protein] S-malonyltransferase: fabD (GEAMG1_1183).
3) From the substrate of step 1: Acetyl-CoA => Acetyl-[acyl-carrier protein]. Reaction R01624. No gene is listed for this step.
4) Acetyl-[acyl-carrier protein] + Malonyl-[acyl-carrier protein] => Acetoacetyl-[acp]. Reaction R04355 (fabF), as in step 1 of module M00083.
Alternative to steps 3-4: Acetyl-CoA + Malonyl-[acyl-carrier protein] => Acetoacetyl-[acp]. Acetyl-CoA + Malonyl-[acyl-carrier protein] <=> Acetoacetyl-[acp] + CoA + CO2 (R10707, EC 2.3.1.180). Catalysed by 3-oxoacyl-[acyl-carrier-protein] synthase III: fabH (GEAMG1_0485).

Further reactions
Hexadecanoyl-[acp] => 3-Oxostearoyl-[acp]. Hexadecanoyl-[acp] + Malonyl-[acyl-carrier protein] <=> 3-Oxostearoyl-[acp] + Acyl-carrier protein + CO2 (R07762, EC 2.3.1.179). Catalysed by 3-oxoacyl-[acyl-carrier-protein] synthase II: fabF.
3-Oxostearoyl-[acp] => (3R)-3-Hydroxyoctadecanoyl-[acyl-carrier protein]. 3-Oxostearoyl-[acp] + NADPH + H+ <=> (3R)-3-Hydroxyoctadecanoyl-[acyl-carrier protein] + NADP+ (R07763, EC 1.1.1.100). Catalysed by 3-oxoacyl-[acyl-carrier protein] reductase: fabG.
(3R)-3-Hydroxyoctadecanoyl-[acyl-carrier protein] => (2E)-Octadecenoyl-[acp]. (3R)-3-Hydroxyoctadecanoyl-[acyl-carrier protein] <=> (2E)-Octadecenoyl-[acp] + H2O (R07764, EC 2.3.1.-, 4.2.1.-). Catalysed by 3-hydroxyacyl-[acyl-carrier-protein] dehydratase: fabZ.
(2E)-Octadecenoyl-[acp] => Octadecanoyl-[acyl-carrier protein]. (2E)-Octadecenoyl-[acp] + NADH + H+ <=> Octadecanoyl-[acyl-carrier protein] + NAD+ (R07765, EC 1.3.1.9). Catalysed by enoyl-[acyl-carrier protein] reductase I: fabI.

Modules complete in this genome
Fatty acid biosynthesis, initiation (M00082)
Fatty acid biosynthesis, elongation (M00083)
